A KEGG organism pathway
Organism: Chryseobacterium sp. T16E-39 (Prokaryotes > Bacteria > Bacteroidota > Chryseobacterium)
The steps and any description are KEGG's general ones. This genome's genes are matched to them by orthology.

Reaction sequence 1 (genes listed for only part of it):
Step 1: L-Aspartate => 4-Phospho-L-aspartate. ATP + L-Aspartate <=> ADP + 4-Phospho-L-aspartate (R00480, EC 2.7.2.4). Catalysed by aspartate kinase: CEY12_08630; bifunctional aspartokinase / homoserine dehydrogenase 1: CEY12_10730, CEY12_17050.
Step 2: 4-Phospho-L-aspartate => L-Aspartate 4-semialdehyde. L-Aspartate 4-semialdehyde + Orthophosphate + NADP+ <=> 4-Phospho-L-aspartate + NADPH + H+ (R02291, EC 1.2.1.11). Catalysed by aspartate-semialdehyde dehydrogenase: CEY12_15895.
Step 3: L-Aspartate 4-semialdehyde => (2S,4S)-4-Hydroxy-2,3,4,5-tetrahydrodipicolinate. L-Aspartate 4-semialdehyde + Pyruvate <=> (2S,4S)-4-Hydroxy-2,3,4,5-tetrahydrodipicolinate + H2O (R10147, EC 4.3.3.7). Catalysed by 4-hydroxy-tetrahydrodipicolinate synthase: CEY12_03240, CEY12_18605.
Step 4: (2S,4S)-4-Hydroxy-2,3,4,5-tetrahydrodipicolinate => 2,3,4,5-Tetrahydrodipicolinate. 2,3,4,5-Tetrahydrodipicolinate + NAD+ + H2O <=> (2S,4S)-4-Hydroxy-2,3,4,5-tetrahydrodipicolinate + NADH + H+ (R04198, EC 1.17.1.8). Catalysed by 4-hydroxy-tetrahydrodipicolinate reductase: dapB (CEY12_19930), dapB (CEY12_10055). Alternatively: 2,3,4,5-Tetrahydrodipicolinate + NADP+ + H2O <=> (2S,4S)-4-Hydroxy-2,3,4,5-tetrahydrodipicolinate + NADPH + H+ (R04199, EC 1.17.1.8). Catalysed by 4-hydroxy-tetrahydrodipicolinate reductase: dapB.
Step 5: 2,3,4,5-Tetrahydrodipicolinate => N-Succinyl-2-L-amino-6-oxoheptanedioate. Succinyl-CoA + 2,3,4,5-Tetrahydrodipicolinate + H2O <=> CoA + N-Succinyl-2-L-amino-6-oxoheptanedioate (R04365, EC 2.3.1.117). Catalysed by 2,3,4,5-tetrahydropyridine-2,6-dicarboxylate N-succinyltransferase: CEY12_02865.
Step 6: N-Succinyl-2-L-amino-6-oxoheptanedioate <=> N-Succinyl-LL-2,6-diaminoheptanedioate. N-Succinyl-LL-2,6-diaminoheptanedioate + 2-Oxoglutarate <=> N-Succinyl-2-L-amino-6-oxoheptanedioate + L-Glutamate (R04475, EC 2.6.1.17). Catalysed by acetylornithine/N-succinyldiaminopimelate aminotransferase: CEY12_00445, CEY12_10165.
Step 7: N-Succinyl-LL-2,6-diaminoheptanedioate => LL-2,6-Diaminoheptanedioate. Reaction R02734. No gene is listed for this step.
Step 8: LL-2,6-Diaminoheptanedioate <=> meso-2,6-Diaminoheptanedioate (R02735, EC 5.1.1.7). Catalysed by diaminopimelate epimerase: CEY12_00285.
Step 9: meso-2,6-Diaminoheptanedioate => L-Lysine. meso-2,6-Diaminoheptanedioate <=> L-Lysine + CO2 (R00451, EC 4.1.1.20). Catalysed by diaminopimelate decarboxylase: lysA (CEY12_13605).

Further reactions:
  meso-2,6-Diaminoheptanedioate => UDP-N-acetylmuramoyl-L-alanyl-gamma-D-glutamyl-meso-2,6-diaminopimelate. ATP + UDP-N-acetylmuramoyl-L-alanyl-D-glutamate + meso-2,6-Diaminoheptanedioate <=> ADP + Orthophosphate + UDP-N-acetylmuramoyl-L-alanyl-gamma-D-glutamyl-meso-2,6-diaminopimelate (R02788, EC 6.3.2.13). Catalysed by UDP-N-acetylmuramoyl-L-alanyl-D-glutamate--2,6-diaminopimelate ligase: CEY12_14000.
  UDP-N-acetylmuramoyl-L-alanyl-gamma-D-glutamyl-meso-2,6-diaminopimelate => UDP-N-acetylmuramoyl-L-alanyl-D-glutamyl-6-carboxy-L-lysyl-D-alanyl-D-alanine. ATP + UDP-N-acetylmuramoyl-L-alanyl-gamma-D-glutamyl-meso-2,6-diaminopimelate + D-Alanyl-D-alanine <=> ADP + Orthophosphate + UDP-N-acetylmuramoyl-L-alanyl-D-glutamyl-6-carboxy-L-lysyl-D-alanyl-D-alanine (R04617, EC 6.3.2.10). Catalysed by Alr-MurF fusion protein: CEY12_14540; UDP-N-acetylmuramoyl-tripeptide--D-alanyl-D-alanine ligase: CEY12_08225.
  L-Homoserine <=> L-Aspartate 4-semialdehyde. L-Homoserine + NAD+ <=> L-Aspartate 4-semialdehyde + NADH + H+ (R01773, EC 1.1.1.3). Catalysed by bifunctional aspartokinase / homoserine dehydrogenase 1: CEY12_10730, CEY12_17050.
  L-Homoserine <=> L-Aspartate 4-semialdehyde. L-Homoserine + NADP+ <=> L-Aspartate 4-semialdehyde + NADPH + H+ (R01775, EC 1.1.1.3). Catalysed by bifunctional aspartokinase / homoserine dehydrogenase 1: CEY12_10730, CEY12_17050.

This pathway is Lysine biosynthesis - Chryseobacterium sp. T16E-39.
KEGG pathway chry00300
Class: Metabolism > Amino acid metabolism
